Pathway: Homologous recombination - Bibersteinia trehalosi USDA-ARS-USMARC-192
KEGG pathway bto03440
Organism: Bibersteinia trehalosi USDA-ARS-USMARC-192 (Prokaryotes > Bacteria > other Gammaproteobacteria > Bibersteinia)
Genes are placed on KEGG's reference pathway by orthology. The organism may not use every step.
Class: Genetic Information Processing > Replication and repair

[Genes]
  WQG_10140: Single-stranded-DNA-specific exonuclease recJ [K07462; EC 3.1.-.-]
  WQG_10380: Single-stranded DNA-binding protein [K03111]
  WQG_20870: DNA replication and repair protein recF [K03629]
  WQG_9210: DNA repair protein recO [K03584]
  WQG_5200: Recombination protein recR [K06187]
  WQG_17780: Protein RecA [K03553]
  WQG_12480: DNA polymerase I (POL I) [K02335; EC 2.7.7.7]
  WQG_7200: Holliday junction DNA helicase motor protein [K03550]
  WQG_7190: Holliday junction ATP-dependent DNA helicase RuvB [K03551; EC 5.6.2.4]
  WQG_13650: Crossover junction endodeoxyribonuclease RuvC [K01159; EC 3.1.21.10]
  WQG_21410: transcriptional regulator [K03655; EC 5.6.2.4]
  WQG_21010: ATP-dependent DNA helicase recG [K03655; EC 5.6.2.4]
  WQG_16130: Exodeoxyribonuclease V beta chain [K03582; EC 3.1.11.5]
  WQG_2300: Exodeoxyribonuclease V, gamma subunit [K03583; EC 3.1.11.5]
  WQG_15230: Exodeoxyribonuclease V, alpha subunit [K03581; EC 3.1.11.5]
  WQG_15980: DNA polymerase III subunit alpha [K02337; EC 2.7.7.7]
  WQG_20880: DNA polymerase III subunit beta [K02338; EC 2.7.7.7]
  WQG_12100: DNA polymerase III subunits gamma and tau [K02343; EC 2.7.7.7]
  WQG_15600: DNA polymerase III subunit delta [K02340; EC 2.7.7.7]
  WQG_2690: DNA polymerase III subunit delta [K02341; EC 2.7.7.7]
  WQG_4620: DNA polymerase III, epsilon subunit [K02342; EC 2.7.7.7]
  WQG_4040: DNA polymerase III subunit chi [K02339; EC 2.7.7.7]
  WQG_7370: DNA polymerase III psi subunit protein [K02344; EC 2.7.7.7]
  WQG_6240: Primosomal protein N' [K04066; EC 5.6.2.4]
  WQG_8240: Primosomal replication protein n [K02686]
